Reactions with no subsystem in an organism or community that the file does not name
Subsystem of outputC (diCenzo-GC/Tn-Core), a genome-scale metabolic model of an organism or community that the file does not name. It holds 99 reactions and 162 genes.

reaction | equation | compartment | EC | gene rule | PMID
NCAIR synthetase and NCAIR mutase | ATP + AIR + H2CO3 → H+ + ADP + Phosphate + 5'-Phosphoribosyl-4-carboxy-5-aminoimidazole | cytosol | - | smc04001 and smc04002 | -
Lysophospholipase L1 (2-acylglycerophosphoethanolamine, n-C18:1) (periplasm) | H2O + L-2-Lysophosphatidylethanolamine ⇌ H+ + octadecenoate + Glycerophosphoethanolamine | cytosol | 3.1.1.5 | smc02818 | -
Lysophospholipase L1 (2-acylglycerophosphotidate, n-C18:1) (periplasm) | H2O + 1-octadec-11-enoyl-sn-glycerol 3-phosphate ⇌ H+ + octadecenoate + Glycerol-3-phosphate | cytosol | 3.1.1.5 | smc02818 | -
myristoyl-glycerol-3-phosphate O-acyltransferase | Glycerol-3-phosphate + Myristoyl-CoA → CoA + 1-tetradecanoyl-sn-glycerol 3-phosphate | cytosol | 2.3.1.15 | smc01362 and smc01784 | -
myristoyl-1-acylglycerol-3-phosphate O-acyltransferase | 1-tetradecanoyl-sn-glycerol 3-phosphate + Myristoyl-CoA → CoA + 1,2-ditetradecanoyl-sn-glycerol 3-phosphate | cytosol | 2.3.1.51 | smc01116 | -
1-tetradecanoyl-sn-glycerol 3-phosphate O-acyltransferase (n-C14:0) | 1-tetradecanoyl-sn-glycerol 3-phosphate + Myristoyl-ACP ⇌ ACP + 1,2-ditetradecanoyl-sn-glycerol 3-phosphate | cytosol | 2.3.1.51 | smc01116 | -
1-octadecanoyl-sn-glycerol 3-phosphate O-acyltransferase (n-C18:0) | Octadecanoyl-ACP + 1-octadecanoyl-sn-glycerol 3-phosphate ⇌ ACP + 1,2-dioctadecanoyl-sn-glycerol 3-phosphate | cytosol | 2.3.1.51 | smc01116 | -
Lyso-ornithine lipid biosynthesis | Ornithine + 3-Hydroxyoctodecanoyl-ACP ⇌ ACP + Lyso-ornithine lipid | cytosol | - | smc01127 | -
Ornithine lipid biosynthesis | trans-Octodec-2-enoyl-ACP + Lyso-ornithine lipid ⇌ ACP + Ornithine lipid | cytosol | - | smc01116 | -
acyl-[acyl-carrier-protein] synthetase  (n-C18:1) | H+ + ATP + octadecenoate + ACP ⇌ PPi + AMP + Octadecenoyl-ACP | cytosol | 6.2.1.20 | unknown gene | -
1-octadec-7-enoyl-sn-glycerol 3-phosphate O-acyltransferase (n-C18:1) | 1-octadec-11-enoyl-sn-glycerol 3-phosphate + Octadecenoyl-ACP → ACP + 1,2-dioctadec-11-enoyl-sn-glycerol 3-phosphate | cytosol | 2.3.1.51 | smc01116 | -
CDP-diacylglycerol synthetase (n-C18:1) | CTP + 1,2-dioctadec-11-enoyl-sn-glycerol 3-phosphate ⇌ PPi + CDP-1,2-dioctadec-11-enoylglycerol | cytosol | 2.7.7.41 | smc02096 | -
Phosphatidylglycerol synthase (n-C18:1) | Glycerol-3-phosphate + CDP-1,2-dioctadec-11-enoylglycerol ⇌ CMP + Phosphatidylglycerophosphate dioctadec-11-enoyl | cytosol | 2.7.8.5 | smc00601 | -
phosphatidylglycerol phosphate phosphatase (n-C18:1) | H2O + Phosphatidylglycerophosphate dioctadec-11-enoyl → H+ + Phosphate + Phosphatidylglycerol dioctadec-11-enoyl | cytosol | 3.1.3.27 | smc04406 | -
cardiolipin synthase (periplasmic, n-C18:1) | 2 Phosphatidylglycerol dioctadec-11-enoyl ⇌ Glycerol + cardiolipin tetraoctadec-11-enoyl | cytosol | - | smc02076 | -
Bulk soil biomass reaction | 0.0001 CoA + 0.0001 NADH + 0.0001 NAD + 0.0001 NADP + 0.0001 NADPH + 0.0001 Pyridoxal phosphate + 0.0001 Mg + 0.0001 fe3 + 0.0001 Fe2+ + 0.0001 K+ + 0.0001 Zn2+ + 0.0215424 Peptidoglycan polymer (n subunits) + 0.0001 Ubiquinone-8 + 0.0001 GSH + 5.2742e-05 Spermidine + 0.0001 Mn2+ + 0.0001 Tetrahydrofolate + 0.0001 FAD + 0.0001 FADH2 + 0.0001 TPP + 0.0156535 Phosphatidylglycerol dioctadec-11-enoyl + 0.0001 5-10-Methylenetetrahydrofolate + 0.000263561 Putrescine + 0.0001 PAN + 0.0299394 Glycogen + 0.0001 Calomide + 0.0001 Co2+ + 0.0001 Folate + 0.00401373 1,2-Diacyl-sn-glycerol dioctadec-11-enoyl + 0.0001 Riboflavin + 0.052821 phosphatidylethanolamine dioctadec-11-enoyl + 0.0001 Na+ + 0.0001 BIOT + 0.0001 Holo-[carboxylase] + 0.0001 Oxidized glutathione + 0.0001 Ca2+ + 0.00872007 core oligosaccharide lipid A + 0.00330739 cardiolipin tetraoctadec-11-enoyl + 0.118167 Lecithin + 0.00409928 Ornithine lipid + 0.0580792 Poly-beta-hydroxybutyrate + 0.0302411 n subunits low molecular weight succinoglycan + 0.00756029 n subunits high molecular weight succinoglycan + 0.00109966 DNA + 0.00278716 RNA + 0.000551676 Protein → 0.0215424 Peptidoglycan polymer (n-1 subunits) + 0.0299394 glycogen(n-1) + Biomass + 0.0580792 ((R)-3-Hydroxybutanoyl)(n-2) + 0.0302411 n-1 subunits low molecular weight succinoglycan + 0.00756029 n-1 subunits high molecular weight succinoglycan | cytosol | - | - | -
poly-beta-hydroxybutyrate synthesis | 2 (R)-3-Hydroxybutanoyl-CoA + ((R)-3-Hydroxybutanoyl)(n-2) ⇌ 2 CoA + Poly-beta-hydroxybutyrate | cytosol | 2.3.1.- | smc00296 | -
cpd00155 phosphorylase | H+ + Phosphate + Glycogen ⇌ Glucose-1-phosphate + glycogen(n-1) | cytosol | - | smc04460 | -
Peptidoglycan subunit synthesis | Peptidoglycan polymer (n-1 subunits) + Undecaprenyl-diphospho-N-acetylmuramoyl--N-acetylglucosamine-L-ala-D-glu-meso-2-6-diaminopimeloyl-D-ala-D-ala ⇌ Bactoprenyl diphosphate + Peptidoglycan polymer (n subunits) | cytosol | - | smc01334 | -
HMW Succinoglycan biosynthesis | EPSI intermediate - 1 galactose 7 glucose 1 acetyl 1 succinyl 1 pyruvate + n-1 subunits high molecular weight succinoglycan → Bactoprenyl diphosphate + n subunits high molecular weight succinoglycan | cytosol | - | smb20961 and smb20944 | -
LMW Succinoglycan biosynthesis | EPSI intermediate - 1 galactose 7 glucose 1 acetyl 1 succinyl 1 pyruvate + n-1 subunits low molecular weight succinoglycan → Bactoprenyl diphosphate + n subunits low molecular weight succinoglycan | cytosol | - | smb20961 and smb20950 | -
Phosphatidylserine syntase (n-C18:1) | L-Serine + CDP-1,2-dioctadec-11-enoylglycerol → H+ + CMP + phosphatidylserine dioctadec-11-enoyl | cytosol | 2.7.8.8 | smc00552 | -
Phosphatidylserine decarboxylase (n-C18:1) | 2 H+ + phosphatidylserine dioctadec-11-enoyl ⇌ CO2 + phosphatidylethanolamine dioctadec-11-enoyl | cytosol | 4.1.1.65 | smc00551 | -
phosphatidylethanolamine methylation | S-Adenosyl-L-methionine + phosphatidylethanolamine dioctadec-11-enoyl ⇌ S-Adenosyl-homocysteine + Monomethylphosphatidylethanolamine | cytosol | - | smc00414 | -
monomethylphosphatidylethanolamine methylation | S-Adenosyl-L-methionine + Monomethylphosphatidylethanolamine ⇌ S-Adenosyl-homocysteine + Dimethylphosphatidylethanolamine | cytosol | - | smc00414 | -
dimethylphosphatidylethanolamine methylation | S-Adenosyl-L-methionine + Dimethylphosphatidylethanolamine ⇌ S-Adenosyl-homocysteine + Lecithin | cytosol | - | smc00414 | -
diacylglycerol kinase (n-C18:1) | ATP + 1,2-Diacyl-sn-glycerol dioctadec-11-enoyl ⇌ ADP + 1,2-dioctadec-11-enoyl-sn-glycerol 3-phosphate | cytosol | 2.7.1.107 | smc04213 | -
glycerol-3-phosphate acyltransferase (C18:1) | Glycerol-3-phosphate + Octadecenoyl-ACP → ACP + 1-octadec-11-enoyl-sn-glycerol 3-phosphate | cytosol | 2.3.1.15 | smc01362 and smc01784 | -
Lysophospholipase L1 (2-acylglycerophosphotidate, n-C14:0) (periplasm) | H2O + 1-tetradecanoyl-sn-glycerol 3-phosphate ⇌ H+ + Glycerol-3-phosphate + Myristic acid | cytosol | 3.1.1.5 | smc02818 | -
glycerol-3-phosphate acyltransferase (C16:0) | Glycerol-3-phosphate + Palmitoyl-ACP → ACP + 1-hexadecanoyl-sn-glycerol 3-phosphate | cytosol | 2.3.1.15 | smc01362 and smc01784 | -
Lysophospholipase L1 (2-acylglycerophosphotidate, n-C16:0) (periplasm) | H2O + 1-hexadecanoyl-sn-glycerol 3-phosphate ⇌ H+ + Glycerol-3-phosphate + Palmitate | cytosol | 3.1.1.5 | smc02818 | -
glycerol-3-phosphate acyltransferase (C18:0) | Glycerol-3-phosphate + Octadecanoyl-ACP → ACP + 1-octadecanoyl-sn-glycerol 3-phosphate | cytosol | 2.3.1.15 | smc01362 and smc01784 | -
Lysophospholipase L1 (2-acylglycerophosphotidate, n-C18:0) (periplasm) | H2O + 1-octadecanoyl-sn-glycerol 3-phosphate ⇌ H+ + Glycerol-3-phosphate + ocdca | cytosol | 3.1.1.5 | smc02818 | -
glycerol-3-phosphate dehydrogenase (menaquinone-8) | Glycerol-3-phosphate + Menaquinone 8 → Glycerone-phosphate + Menaquinol 8 | cytosol | 1.1.99.5 | smc02520 | -
Glycerone phosphate phosphohydrolase (alkaline optimum) | H2O + Glycerone-phosphate → H+ + Phosphate + Glycerone | cytosol | 3.1.3.1, 3.1.3.2 | smc01907 | -
glycerol-3-phosphate acyltransferase (C14:0) | Glycerol-3-phosphate + Myristoyl-ACP → ACP + 1-tetradecanoyl-sn-glycerol 3-phosphate | cytosol | 2.3.1.15 | smc01362 and smc01784 | -
glycerol-3-phosphate acyltransferase (C14:1) | Glycerol-3-phosphate + Tetradecenoyl-ACP → ACP + 1-tetradec-7-enoyl-sn-glycerol 3-phosphate | cytosol | 2.3.1.15 | smc01362 and smc01784 | -
Lysophospholipase L1 (2-acylglycerophosphotidate, n-C14:1) (periplasm) | H2O + 1-tetradec-7-enoyl-sn-glycerol 3-phosphate → H+ + Glycerol-3-phosphate + tetradecenoate | cytosol | 3.1.1.5 | smc02818 | -
palmitoyl-glycerol-3-phosphate O-acyltransferase | Glycerol-3-phosphate + Palmitoyl-CoA → CoA + 1-hexadecanoyl-sn-glycerol 3-phosphate | cytosol | 2.3.1.15 | smc01362 and smc01784 | -
stearoyl-1-acylglycerol-3-phosphate O-acyltransferase | 1-octadecanoyl-sn-glycerol 3-phosphate + strcoa → CoA + 1,2-dioctadecanoyl-sn-glycerol 3-phosphate | cytosol | 2.3.1.51 | smc01116 | -
Precorrin 3A + Oxygen <=> Precorrin 3B | 0.5 O2 + Precorrin 3A ⇌ Precorrin 3B | cytosol | - | smc03193 | -
3-Oxooctodecanoyl-ACP:malonyl-[acyl-carrier-protein] C-acyltransferase (decarboxylating) | H+ + hexadecanoyl-acp + Malonyl-acyl-carrierprotein- → CO2 + ACP + 3-Oxooctodecanoyl-ACP | cytosol | 2.3.1.0 | (smc01785 and (smc00574 or smc04273 or smc04275)) or smc00327 | -
3-Hydroxyoctodecanoyl-ACP:NADP+ oxidoreductase | H+ + NADPH + 3-Oxooctodecanoyl-ACP ⇌ NADP + 3-Hydroxyoctodecanoyl-ACP | cytosol | 1.1.1.0 | smc00572 | -
trans-Octodec-2-enoyl-ACP hydro-lyase | 3-Hydroxyoctodecanoyl-ACP ⇌ H2O + trans-Octodec-2-enoyl-ACP | cytosol | 4.2.1.0 | smc02092 or smc04277 | -
2-Methyl-3-oxopropanoate:NAD+ oxidoreductase (CoA-propanoylating) | CoA + NAD + 3-Oxo-2-methylpropanoate ⇌ CO2 + NADH + Propionyl-CoA | cytosol | 1.2.1.27 | smc00781 | -
NAD kinase (dTTP) | NAD + TTP ⇌ NADP + dTDP | cytosol | 2.7.1.23 | smc01331 | -
Lysophospholipase L1 (2-acylglycerophosphoethanolamine, n-C18:0) (periplasm) | H+ + H2O + L-2-Lysophosphatidylethanolamine → Glycerophosphoethanolamine + ocdca | cytosol | 3.1.1.5 | smc02818 | -
D-Amino acid dehydrogenase | H2O + FAD + D-Alanine ⇌ Pyruvate + NH3 + FADH2 | cytosol | 1.4.99.1 | smc00797 | -
2-Acetolactate pyruvate-lyase (carboxylating) | TPP + ALCTT ⇌ Pyruvate + 2-Hydroxyethyl-ThPP | cytosol | 2.2.1.6 | smc01431 and smc01430 | -
(S)-2-Aceto-2-hydroxybutanoate pyruvate-lyase (carboxylating) | 2-Oxobutyrate + 2-Hydroxyethyl-ThPP ⇌ TPP + 2-Aceto-2-hydroxybutanoate | cytosol | 2.2.1.6 | smc01431 and smc01430 | -
2-Acetolactate methylmutase | ALCTT ⇌ 2-Oxo-3-hydroxyisovalerate | cytosol | 5.4.99.3 | smc04346 | -
2-octaprenyl-6-methoxyphenol hydroxylase | O2 + 2-Octaprenyl-6-methoxyphenol → H2O + 2-Octaprenyl-6-methoxy-1,4-benzoquinone | cytosol | - | smc03804 or smc00316 | -
Dihydrolipoamide:NAD+ oxidoreductase | NAD + Dihydrolipoamide ⇌ H+ + NADH + Lipoamide | cytosol | 1.8.1.4 | smc02487 or smc01035 | -
Sulfate adenyltransferase | ATP + H2O + GTP + Sulfate ⇌ PPi + Phosphate + GDP + APS | cytosol | - | (smc00091) and (smc00090) | -
APSPTi | trdrd + APS → trdox + Sulfite + AMP | cytosol | 1.8.4.10 | smc00092 and smc00092 | -
citrate hydro-lyase | Citrate ⇌ Isocitrate | cytosol | 4.2.1.3 | smc03846 | -
MECDPDH | H+ + NADH + 2-C-methyl-D-erythritol2-4-cyclodiphosphate → H2O + NAD + 1-Hydroxy-2-methyl-2-butenyl 4-diphosphate | cytosol | - | smc03888 | -
guanylate kinase (GMP:dATP) | GMP + dATP ⇌ GDP + dADP | cytosol | - | smc00577 | -
ATP:D-fructose 6-phosphotransferase | ATP + D-Fructose ⇌ ADP + D-fructose-6-phosphate | cytosol | 2.7.1.1, 2.7.1.4 | smc02164 | -
Pyrophosphate:D-fructose-6-phosphate 1-phosphotransferase | PPi + D-fructose-6-phosphate ⇌ H+ + Phosphate + D-fructose-1,6-bisphosphate | cytosol | 2.7.1.90 | smc01852 | -
Glycolate oxidase | Glycolate + Ubiquinone-8 ⇌ Glyoxalate + Ubiquinol-8 | cytosol | - | smc00926 and smc00832 and smc00833 | -
adenylate kinase (Inorganic triphosphate) | H+ + AMP + Triphosphate ⇌ ADP + PPi | cytosol | - | smc01288 | -
Hydrogenobyrinate  <=> Hydrogenobyrinate a,c diamide | 2 ATP + H2O + 2 L-Glutamine + Hydrogenobyrinate ⇌ 2 ADP + PPi + 2 L-Glutamate + Hydrogenobyrinate diamide | cytosol | - | smc04282 | -
Glycolate oxidase | Menaquinone 8 + Glycolate → Menaquinol 8 + Glyoxalate | cytosol | - | smc00926 and smc00832 and smc00833 | -
Ferrocytochrome-c:oxygen oxidoreductase | 4 H+ + O2 + 4 Cytochrome c2+ ⇌ 2 H2O + 4 Cytochrome c3+ | cytosol | 1.7.2.1, 1.9.3.1 | (smc00010) or (smc00013) | -
dihydroorotic acid (menaquinone-8) | Menaquinone 8 + S-Dihydroorotate → Menaquinol 8 + Orotate | cytosol | 1.3.3.1 | smc02245 | -
trans-hexaprenyltranstransferase | Isopentenyldiphosphate + all-trans-Hexaprenyl diphosphate → PPi + all-trans-Heptaprenyl diphosphate | cytosol | 2.5.1.-, 2.5.1.30 | unknown gene | -
rxn12008 | Isopentenyldiphosphate + all-trans-Heptaprenyl diphosphate → PPi + Farnesylfarnesylgeraniol | cytosol | 2.5.1.- | unknown gene | -
Spermidine synthase | S-Adenosyl-L-methionine + Putrescine → CO2 + Spermidine + 5-Methylthioadenosine | cytosol | - | unknown gene | -
LPS heptose kinase I (LPS core synthesis) | ATP + heptosyl-heptosyl-kdo2-lipidA → ADP + phospho-heptosyl-heptosyl-kdo2-lipidA | cytosol | - | unknown gene | -
heptosyltransferase III (LPS core synthesis) | ADP-L-glycero-D-manno-heptose + phospho-heptosyl-heptosyl-kdo2-lipidA → ADP + heptosyl-phospho-heptosyl-heptosyl-kdo2-lipidA | cytosol | - | unknown gene | -
LPS heptose kinase II (LPS core synthesis) | ATP + heptosyl-phospho-heptosyl-heptosyl-kdo2-lipidA → ADP + phospho-heptosyl-phospho-heptosyl-heptosyl-kdo2-lipidA | cytosol | - | unknown gene | -
3-deoxy-D-manno-octulosonic acid transferase III (LPS core biosynthesis) | CMP-KDO + phospho-heptosyl-phospho-heptosyl-heptosyl-kdo2-lipidA → CMP + kdo-phospho-heptosyl-phospho-heptosyl-heptosyl-kdo2-lipidA | cytosol | - | unknown gene | -
rhamnosyltransferase I (LPS core biosynthesis) | dTDP-rhamnose + kdo-phospho-heptosyl-phospho-heptosyl-heptosyl-kdo2-lipidA → dTDP + inner core oligosaccharide lipid A | cytosol | - | unknown gene | -
glucosyltransferase I (LPS core synthesis) | UDP-glucose + inner core oligosaccharide lipid A → UDP + glucosyl-inner core oligosaccharide lipid A | cytosol | - | smc01222 | -
galactosyltransferase I (LPS core synthesis) | UDP-glucose + glucosyl-inner core oligosaccharide lipid A → UDP + galactosyl-glucosyl-inner core oligosaccharide lipid A | cytosol | - | unknown gene | -
glucosyltransferase II (LPS core synthesis) | UDP-glucose + galactosyl-glucosyl-inner core oligosaccharide lipid A → UDP + glucosyl-galactosyl-glucosyl-inner core oligosaccharide lipid A | cytosol | - | smc01222 | -
glucosyltransferase III (LPS core synthesis) | UDP-glucose + glucosyl-galactosyl-glucosyl-inner core oligosaccharide lipid A → UDP + glucosyl-glucosyl-galactosyl-glucosyl-inner core oligosaccharide lipid A | cytosol | - | smc01222 | -
heptosyltransferase IV (LPS core synthesis) | glucosyl-glucosyl-galactosyl-glucosyl-inner core oligosaccharide lipid A + ADP-L-glycero-D-manno-heptose → ADP + core oligosaccharide lipid A | cytosol | - | unknown gene | -
uricase | H2O + O2 + Urate → CO2 + H2O2 + Allantoin | cytosol | 1.7.3.3 | smc01534 | -
DNA synthesis | 100 ATP + 100 H2O + 18.95 TTP + 18.95 dATP + 31.05 dCTP + 31.05 dGTP → 100 H+ + 100 ADP + 100 PPi + 100 Phosphate + DNA | cytosol | - | smc01231 and smc02782 and smc01567 and unknown genes and smc02802 and (smc01375) and (smc00024) and smc01233 and smc02069 and unknown gene and (smc03959) and smc02070 and smc01018 and smc01364 and (smc00617 or smc01167) and smc02905 and smc01461 and smc00415 and smc02496 and unknown gene and smc01878 and smc01761 | -
RNA transcription | 121.91 ATP + 100 H2O + 28.09 CTP + 28.09 GTP + 21.91 UTP → 100 H+ + 100 ADP + 100 PPi + 100 Phosphate + RNA | cytosol | - | smc02700 and smc01563 and smc01720 and unknown gene and smc01285 and unknown gene and smc03861 and smc00659 and smc01316 and unknown gene and smc02652 and smc01317 and smc02912 | -
protein synthesis reaction | 4.2 ATP + 19930 GTP + 582 L-Glutamyl-tRNA-Glu + 1197 L-Alanyl-tRNA + 730 L-Arginyl-tRNA + 263 Asn-tRNA(Asn) + 529 L-Aspartyl-tRNA(Asp) + 93 L-Cysteinyl-tRNA(Cys) + 289 Gln-tRNA(Gln) + 843 Glycyl-tRNA(Gly) + 210 L-Histidyl-tRNA(His) + 546 L-Isoleucyl-tRNA(Ile) + 1015 L-Leucyl-tRNA + 319 L-Lysyl-tRNA + 213 L-Methionyl-tRNA + 393 L-Phenylalanyl-tRNA(Phe) + 501 L-Prolyl-tRNA(Pro) + 578 L-Seryl-tRNA(Ser) + 513 L-Threonyl-tRNA(Thr) + 138 L-Tryptophanyl-tRNA(Trp) + 228 L-Tyrosyl-tRNA(Tyr) + 755 L-Valyl-tRNA(Val) + 30 N-Formylmethionyl-tRNA → 4.2 ADP + 9964 H2O + 19934.2 Phosphate + 19930 GDP + 582 tRNA-Glu + 501 tRNA(Pro) + 1197 tRNA(Ala) + 730 tRNA(Arg) + 263 tRNA(Asn) + 529 tRNA(Asp) + 93 tRNA(Cys) + 289 tRNA(Gln) + 843 tRNA(Gly) + 210 tRNA(His) + 546 tRNA(Ile) + 1015 tRNA(Leu) + 319 tRNA(Lys) + 243 tRNA(Met) + 393 tRNA(Phe) + 578 tRNA(Ser) + 513 tRNA(Thr) + 138 tRNA(Trp) + 228 tRNA(Tyr) + 755 tRNA(Val) + Protein | cytosol | - | smc00323 and smc00335 and smc00363 and smc00364 and smc01152 and smc04434 and smc00565 and smc00567 and smc00568 and smc01803 and smc01804 and smc01369 and smc01321 and smc01320 and smc01319 and smc01318 and smc01314 and smc01313 and smc01310 and smc01309 and smc01308 and smc01307 and smc01306 and smc01305 and smc01304 and smc01303 and smc01302 and smc01301 and smc01300 and smc01299 and smc01298 and smc01297 and smc01296 and smc01295 and smc01294 and smc01293 and smc01292 and smc01291 and smc01290 and smc01287 and smc01286 and smc01283 and smc02101 and smc00485 and smc04320 and smc02692 and smc00704 and smc03990 and smc04003 and smc03934 and smc03770 and smc03772 and smc03859 and smc03863 and smc03881 and (smc02676) and (smc02668) and (smc03221) | -
Glucosyltransferase | UDP-glucose + alpha-D-Galactosyl-diphosphoundecaprenol ⇌ UDP + EPSI intermediate - 1 galactose 1 glucose | cytosol | - | smb20957 | -
Glucosyltransferase | UDP-glucose + EPSI intermediate - 1 galactose 1 glucose ⇌ UDP + EPSI intermediate - 1 galactose 2 glucose | cytosol | - | smb20956 | -
Acetyltransferase | Acetyl-CoA + EPSI intermediate - 1 galactose 2 glucose ⇌ CoA + EPSI intermediate - 1 galactose 2 glucose 1 acetyl | cytosol | - | smb20943 | -
Glucosyltransferase | UDP-glucose + EPSI intermediate - 1 galactose 2 glucose 1 acetyl ⇌ UDP + EPSI intermediate - 1 galactose 3 glucose 1 acetyl | cytosol | - | smb20958 | -
Glucosyltransferase | UDP-glucose + EPSI intermediate - 1 galactose 3 glucose 1 acetyl ⇌ UDP + EPSI intermediate - 1 galactose 4 glucose 1 acetyl | cytosol | - | smb20959 | -
Glucosyltransferase | UDP-glucose + EPSI intermediate - 1 galactose 4 glucose 1 acetyl ⇌ UDP + EPSI intermediate - 1 galactose 5 glucose 1 acetyl | cytosol | - | smb20948 | -
Glucosyltransferase | UDP-glucose + EPSI intermediate - 1 galactose 5 glucose 1 acetyl ⇌ UDP + EPSI intermediate - 1 galactose 6 glucose 1 acetyl | cytosol | - | smb21690 | -
Succinyltransferase | Succinyl-CoA + EPSI intermediate - 1 galactose 6 glucose 1 acetyl ⇌ UDP + EPSI intermediate - 1 galactose 6 glucose 1 acetyl 1 succinyl | cytosol | - | smb20954 | -
Glucosyltransferase | UDP-glucose + EPSI intermediate - 1 galactose 6 glucose 1 acetyl 1 succinyl ⇌ UDP + EPSI intermediate - 1 galactose 7 glucose 1 acetyl 1 succinyl | cytosol | - | unknown gene | -
Pyruvyltransferase | H2O + Phosphoenolpyruvate + EPSI intermediate - 1 galactose 7 glucose 1 acetyl 1 succinyl ⇌ H+ + Phosphate + EPSI intermediate - 1 galactose 7 glucose 1 acetyl 1 succinyl 1 pyruvate | cytosol | - | smb20949 | -
Threonine phosphate synthase | L-Threonine + ATP ⇌ ADP + L-Threonine phosphate | cytosol | - | unknown gene | -
5,6-dimethylbenzimidazole synthase | O2 + FMNH2 ⇌ H2O + D-Erythrose4-phosphate + Dimethylbenzimidazole | cytosol | - | smc00166 | -
Acetyl-CoA:carbon-dioxide ligase (ADP-forming) | Acetyl-CoA + Carboxybiotin-carboxyl-carrier protein → Holo-[carboxylase] + Malonyl-CoA | cytosol | 6.4.1.2 | smc02764 and smc00690 | -
b-ketoacyl synthetase (n-C14:0) | 17 H+ + Acetyl-CoA + 12 NADPH + 6 Malonyl-CoA → 7 CoA + 6 CO2 + 5 H2O + 12 NADP + Myristic acid | cytosol | - | smc00327 or smc00574 or smc01785 or smc04273 | -
b-ketoacyl synthetase (n-C18:1) | 22 H+ + Acetyl-CoA + 15 NADPH + 8 Malonyl-CoA → 9 CoA + 8 CO2 + octadecenoate + 7 H2O + 15 NADP | cytosol | - | smc00327 or smc00574 or smc01785 or smc04273 | -
biotin-carboxyl-carrier-protein:carbon-dioxide ligase (ADP-forming) | ATP + H2CO3 + Holo-[carboxylase] ⇌ H+ + ADP + Phosphate + Carboxybiotin-carboxyl-carrier protein | cytosol | 6.3.4.14 | smc01345 and smc01344 | -